Fatty acid elongation in endosymbiont of Acanthamoeba sp. UWC8
Subsystem of KBase model GCF_000730245.1, a genome-scale metabolic model of endosymbiont of Acanthamoeba sp. UWC8. It holds 6 reactions and 1 gene.
The model file names no subsystems; reactions are grouped by the subsystem or pathway that their identifiers have in BiGG, VMH, KEGG or MetaCyc, so a group may be only a fragment of its pathway.

reaction | equation | compartment | EC | gene rule | PMID
rxn03248_c0: Hexanoyl-CoA:acetyl-CoA C-acyltransferase | Acetyl-CoA + Hexanoyl-CoA <-> CoA + 3-Oxooctanoyl-CoA | cytosol | 2.3.1.16 | I862_RS07020 | -
rxn02680_c0: Octanoyl-CoA:acetyl-CoA C-acyltransferase | Acetyl-CoA + Octanoyl-CoA <-> CoA + 3-Oxodecanoyl-CoA | cytosol | 2.3.1.16 | I862_RS07020 | -
rxn02804_c0: myristoyl-CoA:acetylCoA C-myristoyltransferase | Acetyl-CoA + Myristoyl-CoA <-> CoA + 3-Oxopalmitoyl-CoA | cytosol | 2.3.1.155, 2.3.1.16 | I862_RS07020 | -
rxn03243_c0: Decanoyl-CoA:acetyl-CoA C-acyltransferase | Acetyl-CoA + Decanoyl-CoA <-> CoA + 3-Oxododecanoyl-CoA | cytosol | 2.3.1.16 | I862_RS07020 | -
rxn00874_c0: butanoyl-CoA:acetyl-CoA C-butanoyltransferase | Acetyl-CoA + Butyryl-CoA <-> CoA + 3-Oxohexanoyl-CoA | cytosol | 2.3.1.16, 2.3.1.9 | I862_RS07020 or I862_RS07020 | -
rxn06510_c0: Lauroyl-CoA:acetyl-CoA C-acyltransferase | Acetyl-CoA + Lauroyl-CoA <-> CoA + 3-Oxotetradecanoyl-CoA | cytosol | 2.3.1.16 | I862_RS07020 | -